Pathway: Glycerophospholipid metabolism - Lactobacillus helveticus H9
KEGG pathway lhh00564
Organism: Lactobacillus helveticus H9 (Prokaryotes > Bacteria > Bacilli > Lactobacillus)
The steps and any description are KEGG's general ones. This genome's genes are matched to them by orthology.
Class: Metabolism > Lipid metabolism

[Reactions]
  Phosphatidate => CDP-diacylglycerol. CTP + Phosphatidate <=> Diphosphate + CDP-diacylglycerol (R01799, EC 2.7.7.41). Catalysed by phosphatidate cytidylyltransferase: cdsA (LBH_1112).
  1,2-Diacyl-sn-glycerol => Phosphatidate. ATP + 1,2-Diacyl-sn-glycerol <=> ADP + Phosphatidate (R02240, EC 2.7.1.107). Catalysed by diacylglycerol kinase (ATP): LBH_0449.
  sn-Glycero-3-phosphocholine => sn-Glycerol 3-phosphate + Choline. sn-Glycero-3-phosphocholine + H2O <=> Choline + sn-Glycerol 3-phosphate (R01030, EC 3.1.4.46). Catalysed by glycerophosphoryl diester phosphodiesterase: LBH_0376, LBH_0422.
  sn-Glycerol 3-phosphate <=> Glycerone phosphate. sn-Glycerol 3-phosphate + NAD+ <=> Glycerone phosphate + NADH + H+ (R00842, EC 1.1.1.94). Catalysed by glycerol-3-phosphate dehydrogenase (NAD(P)+): gpsA (LBH_0582).
  1-Acyl-sn-glycerol 3-phosphate => Phosphatidate. Phosphatidate + CoA <=> 1-Acyl-sn-glycerol 3-phosphate + Acyl-CoA (R02241, EC 2.3.1.51). Catalysed by 1-acyl-sn-glycerol-3-phosphate acyltransferase: LBH_1119.
  sn-Glycerol 3-phosphate <=> Glycerone phosphate. sn-Glycerol 3-phosphate + NADP+ <=> Glycerone phosphate + NADPH + H+ (R00844, EC 1.1.1.94). Catalysed by glycerol-3-phosphate dehydrogenase (NAD(P)+): gpsA.
  sn-Glycerol 3-phosphate => CDP-glycerol. CTP + sn-Glycerol 3-phosphate <=> Diphosphate + CDP-glycerol (R00856, EC 2.7.7.39). Catalysed by glycerol-3-phosphate cytidylyltransferase: LBH_0430.
  sn-Glycerol 3-phosphate => 1-Acyl-sn-glycerol 3-phosphate. Acyl phosphate + sn-Glycerol 3-phosphate <=> 1-Acyl-sn-glycerol 3-phosphate + Orthophosphate (R12241, EC 2.3.1.275). Catalysed by acyl phosphate:glycerol-3-phosphate acyltransferase: LBH_0162, LBH_1004.
  sn-Glycero-3-phosphoethanolamine => Ethanolamine + sn-Glycerol 3-phosphate. sn-Glycero-3-phosphoethanolamine + H2O <=> Ethanolamine + sn-Glycerol 3-phosphate (R01470, EC 3.1.4.46). Catalysed by glycerophosphoryl diester phosphodiesterase: LBH_0376, LBH_0422.
  CDP-diacylglycerol => Phosphatidylglycerophosphate. CDP-diacylglycerol + sn-Glycerol 3-phosphate <=> CMP + Phosphatidylglycerophosphate (R01801, EC 2.7.8.5). Catalysed by CDP-diacylglycerol---glycerol-3-phosphate 3-phosphatidyltransferase: LBH_0570.
  Phosphatidylglycerophosphate => Phosphatidylglycerol. Phosphatidylglycerophosphate + H2O <=> Phosphatidylglycerol + Orthophosphate (R02029, EC 3.1.3.27). Catalysed by phosphatidylglycerophosphatase: LBH_1335.
  Phosphatidylglycerol => Cardiolipin. 2 Phosphatidylglycerol <=> Cardiolipin + Glycerol (R07390, EC 2.7.8.-). Catalysed by cardiolipin synthase A/B: LBH_0104, LBH_1814.
